One subsystem of IAI1 (PaulineGHG/aucomana), a genome-scale metabolic model of an organism or community that the file does not name: 5 reactions and 5 genes.

reaction | equation | compartment | EC | gene rule | PMID
carbon-monoxide dehydrogenase (ferredoxin) | carbon monoxide + H2O + 2 an oxidized ferredoxin [iron-sulfur] cluster <-> CO2 + 2 a reduced ferredoxin [iron-sulfur] cluster + 2 H+ | cytosol | - | (ECIAI1_2988) or (ECIAI1_0913) | -
Formate:NADP+ oxidoreductase | formate + NADP+ <-> CO2 + NADPH | cytosol | - | ECIAI1_2998 | -
Formate:tetrahydrofolate ligase (ADP-forming) | formate + a tetrahydrofolate + ATP -> an N10-formyltetrahydrofolate + ADP + phosphate | cytosol | - | ECIAI1_2152 | -
bifunctional 5,10-methylene-tetrahydrofolate dehydrogenase and 5,10-methylene-tetrahydrofolate cyclohydrolase | a 5,10-methenyltetrahydrofolate + H2O <-> an N10-formyltetrahydrofolate + H+ | cytosol | - | ECIAI1_0531 | -
bifunctional 5,10-methylene-tetrahydrofolate dehydrogenase and 5,10-methylene-tetrahydrofolate cyclohydrolase | a 5,10-methylenetetrahydrofolate + NADP+ <-> a 5,10-methenyltetrahydrofolate + NADPH | cytosol | - | ECIAI1_0531 | -

Genes: ECIAI1_2988, ECIAI1_0913, ECIAI1_2998, ECIAI1_2152, ECIAI1_0531

Subsystem: reductive acetyl coenzyme A pathway I (homoacetogenic bacteria)